biotin biosynthesis I in an organism or community that the file does not name
Subsystem of gapfilled_cpd11416_c0 (C-CoMP-STC/GEM-mit1002), a genome-scale metabolic model of an organism or community that the file does not name. It holds 10 reactions and 7 genes.
The model file names no subsystems; reactions are grouped by the subsystem or pathway that their identifiers have in BiGG, VMH, KEGG or MetaCyc, so a group may be only a fragment of its pathway.

- S-Adenosyl-L-methionine + Malonyl-acyl-carrierprotein- ⇌ S-Adenosyl-homocysteine + Malonyl-acp-methyl-ester in the cytosol. rxn41452_c0 (EC 2.1.1.197), encoded by 1337.
- Malonyl-acyl-carrierprotein- + Malonyl-acp-methyl-ester ⇌ CO2 + ACP + 3-Ketoglutaryl-ACP-methyl-ester in the cytosol. 3-oxo-glutaryl-[acp] methyl ester synthase, encoded by 2453 or 1666.
- NADPH + H+ + 3-Ketoglutaryl-ACP-methyl-ester ⇌ NADP + 3-Hydroxyglutaryl-ACP-methyl-ester in the cytosol. 3-oxo-glutaryl-[acp] methyl ester reductase (EC 1.1.1.100), encoded by 1664.
- 3-Hydroxyglutaryl-ACP-methyl-ester → H2O + Enoylglutaryl-ACP-methyl-esters in the cytosol. RXN-11477 (EC 4.2.1.59), encoded by 988.
- NADPH + H+ + Enoylglutaryl-ACP-methyl-esters ⇌ NADP + Glutaryl-ACP-methyl-esters in the cytosol. RXN-11478 (EC 1.3.1.10), encoded by 3377.
- Malonyl-acyl-carrierprotein- + Glutaryl-ACP-methyl-esters → CO2 + ACP + 3-Ketopimeloyl-ACP-methyl-esters in the cytosol. RXN-11479 (EC 2.3.1.41), encoded by 2453.
- NADPH + H+ + 3-Ketopimeloyl-ACP-methyl-esters ⇌ NADP + 3-hydroxypimeloyl-ACP-methyl-esters in the cytosol. 3-oxo-pimeloyl-[acp] methyl ester reductase (EC 1.1.1.100), encoded by 1664.
- 3-hydroxypimeloyl-ACP-methyl-esters → H2O + Enoylpimeloyl-ACP-methyl-esters in the cytosol. RXN-11481 (EC 4.2.1.59), encoded by 988.
- NADPH + H+ + Enoylpimeloyl-ACP-methyl-esters ⇌ NADP + O-[S-(6-methoxycarbonylhexanoyl)pantetheine-4'-phosphoryl]-L-serine(1-) residue in the cytosol. RXN-11482 (EC 1.3.1.10), encoded by 3377.
- 2 S-Adenosyl-L-methionine + L-Cysteine + Dethiobiotin → L-Alanine + 2 L-Methionine + BIOT + 2 5'-Deoxyadenosine in the cytosol. biotin synthase (EC 2.8.1.6), encoded by 1335.